One subsystem of target_model_Cluster32_terpene_nrps (kaist-sbml/gem), a genome-scale metabolic model of an organism or community that the file does not name: 8 reactions and 36 genes.

- NAD+ + H2O + Glycolaldehyde => NADH + 2 H+ + Glycolate in the cytoplasm. Glycolaldehyde dehydrogenase (EC 1.2.1.21), encoded by SVEN_RS26395 or SVEN_RS10005 or SVEN_RS35375 or SVEN_RS05885 or SVEN_RS06470 or SVEN_RS12415 or SVEN_RS22155 or SVEN_RS01540 or SVEN_RS22740 or SVEN_RS00585 or SVEN_RS27650 or SVEN_RS26525 or SVEN_RS00940 or SVEN_RS16190 or SVEN_RS02380 or SVEN_RS33565 or SVEN_RS15285 or SVEN_RS26455.
- H+ + 5-Formyltetrahydrofolate => 5,10-Methenyltetrahydrofolate + H2O in the cytoplasm. Aminomethyltransferase (EC 2.1.2.10), encoded by SVEN_RS14980.
- 5,10-Methenyltetrahydrofolate + H2O <=> 10-Formyltetrahydrofolate + H+ in the cytoplasm. methenyltetrahydrofolate cyclohydrolase (EC 1.5.1.15, 3.5.4.9), encoded by SVEN_RS22320 or SVEN_RS35920.
- 10-Formyltetrahydrofolate + H2O => Formate + H+ + 5,6,7,8-Tetrahydrofolate in the cytoplasm. formyltetrahydrofolate deformylase (EC 3.5.1.10), encoded by SVEN_RS20960.
- NAD+ + Glycine + 5,6,7,8-Tetrahydrofolate => Ammonium + NADH + CO2 + 5,10-Methylenetetrahydrofolate in the cytoplasm. Glycine Cleavage System (EC 1.4.4.2, 1.8.1.4, 2.1.2.10), encoded by (SVEN_RS34225 and SVEN_RS34090 and SVEN_RS18435 and SVEN_RS04665 and SVEN_RS25520 and SVEN_RS25525) or SVEN_RS22785 or SVEN_RS00720 or SVEN_RS09055 or SVEN_RS18435.
- NADP+ + 5,10-Methylenetetrahydrofolate <=> NADPH + 5,10-Methenyltetrahydrofolate in the cytoplasm. methylenetetrahydrofolate dehydrogenase (NADP) (EC 1.5.1.5), encoded by SVEN_RS22320 or SVEN_RS35920.
- H2O + 5,10-Methenyltetrahydrofolate => H+ + 5-Formyltetrahydrofolate in the cytoplasm. Tetrahydrofolate aminomethyltransferase (EC 2.1.2.10), encoded by SVEN_RS24890 or SVEN_RS22395 or SVEN_RS25515 or SVEN_RS24890 or SVEN_RS22395 or SVEN_RS25515.
- 2 H+ + 5,10-Methylenetetrahydrofolate + NADH => NAD+ + 5-Methyltetrahydrofolate in the cytoplasm. 5,10-methylenetetrahydrofolate reductase (NADH) (EC 1.5.1.20), encoded by SVEN_RS08655 or SVEN_RS20250.

Genes: SVEN_RS14980, SVEN_RS20960, SVEN_RS26395, SVEN_RS10005, SVEN_RS35375, SVEN_RS05885, SVEN_RS06470, SVEN_RS12415, SVEN_RS22155, SVEN_RS01540, SVEN_RS22740, SVEN_RS00585, SVEN_RS27650, SVEN_RS26525, SVEN_RS00940, SVEN_RS16190, SVEN_RS02380, SVEN_RS33565, SVEN_RS15285, SVEN_RS26455, SVEN_RS34225, SVEN_RS34090, SVEN_RS18435, SVEN_RS04665, SVEN_RS25520, SVEN_RS25525, SVEN_RS22785, SVEN_RS00720, SVEN_RS09055, SVEN_RS22320, SVEN_RS35920, SVEN_RS08655, SVEN_RS20250, SVEN_RS24890, SVEN_RS22395, SVEN_RS25515

Subsystem: Folate Metabolism